AGORA2 Porphyromonas gingivalis ATCC 33277: Beta-alanine metabolism
Organism: Porphyromonas gingivalis ATCC 33277
3 reactions and 6 genes.
Reactions are grouped by the subsystem they have in other AGORA2 strains.

reaction | equation | compartment | EC | gene rule | PMID
ABUTD: Aminobutyraldehyde Dehydrogenase | 4-Aminobutanal + Water + Nicotinamide adenine dinucleotide => 4-Aminobutanoate + 2 proton + Nicotinamide adenine dinucleotide - reduced | cytoplasm | 1.2.1.-, 1.2.1.19, 1.2.1.3 | PGN_RS02945 or CF001_RS13145 | -
ASP1DC: Aspartate 1-Decarboxylase | L-aspartate + proton => beta-alanine + Carbon dioxide | cytoplasm | 4.1.1.11, 4.1.1.15 | 431947.7.1197.peg | -
CEBALAOR: N-(D-1-carboxyethyl)-beta-alanine:NAD+ oxidoreductase(beta-alanine-forming) | beta-Alanopine + Water + Nicotinamide adenine dinucleotide <=> beta-alanine + proton + Nicotinamide adenine dinucleotide - reduced + Pyruvate | cytoplasm | - | CF001_RS20645 or PGN_RS09780 or PGN_RS00590 | -